EMBL GEMs Chlorobium phaeobacteroides BS1: Histidine metabolism
Organism: Chlorobium phaeobacteroides BS1
10 reactions and 10 genes.
The model file names no subsystems; reactions are grouped by the subsystem or pathway that their identifiers have in BiGG, VMH, KEGG or MetaCyc, so a group may be only a fragment of its pathway.

1. Phosphoribosylpyrophosphate synthetase (PRPPS), EC 2.7.6.1
   ATP + Alpha-D-Ribose 5-phosphate ⇌ AMP + H+ + 5-Phospho-alpha-D-ribose 1-diphosphate  (cytosol)
   Genes: WP_012474416.1

2. ATP phosphoribosyltransferase (ATPPRT), EC 2.4.2.17
   ATP + 5-Phospho-alpha-D-ribose 1-diphosphate → Diphosphate + 1-(5-Phosphoribosyl)-ATP  (cytosol)
   Genes: WP_041471666.1

3. Phosphoribosyl-ATP pyrophosphatase (PRATPP), EC 3.6.1.31
   H2O + 1-(5-Phosphoribosyl)-ATP → H+ + Diphosphate + 1-(5-Phosphoribosyl)-AMP  (cytosol)

4. Phosphoribosyl-AMP cyclohydrolase (PRAMPC), EC 3.5.4.19
   H2O + 1-(5-Phosphoribosyl)-AMP → 1-(5-Phosphoribosyl)-5-[(5-phosphoribosylamino)methylideneamino]imidazole-4-carboxamide  (cytosol)
   Genes: WP_012473921.1

5. 1-(5-phosphoribosyl)-5-[(5-phosphoribosylamino)methylideneamino)imidazole-4-carboxamide isomerase (PRMICI), EC 5.3.1.16
   1-(5-Phosphoribosyl)-5-[(5-phosphoribosylamino)methylideneamino]imidazole-4-carboxamide ⇌ 5-[(5-phospho-1-deoxyribulos-1-ylamino)methylideneamino]-1-(5-phosphoribosyl)imidazole-4-carboxamide  (cytosol)
   Genes: WP_012473930.1

6. Imidazole-glycerol-3-phosphate synthase (IG3PS), EC 4.1.3.-
   L-Glutamine + 5-[(5-phospho-1-deoxyribulos-1-ylamino)methylideneamino]-1-(5-phosphoribosyl)imidazole-4-carboxamide → 5-Amino-1-(5-Phospho-D-ribosyl)imidazole-4-carboxamide + D-erythro-1-(Imidazol-4-yl)glycerol 3-phosphate + L-Glutamate + H+  (cytosol)
   Genes: WP_012473929.1 or WP_012475130.1 or (WP_012473929.1 and WP_012475130.1)

7. Imidazoleglycerol-phosphate dehydratase (IGPDH), EC 4.2.1.19
   D-erythro-1-(Imidazol-4-yl)glycerol 3-phosphate → H2O + 3-(Imidazol-4-yl)-2-oxopropyl phosphate  (cytosol)
   Genes: WP_012475026.1

8. Histidinol-phosphate transaminase (HSTPT), EC 2.6.1.9
   L-Glutamate + 3-(Imidazol-4-yl)-2-oxopropyl phosphate → 2-Oxoglutarate + L-Histidinol phosphate  (cytosol)
   Genes: WP_012474521.1

9. Histidinol-phosphatase (HISTP), EC 3.1.3.15
   H2O + L-Histidinol phosphate → L-Histidinol + Phosphate  (cytosol)
   Genes: WP_012474000.1 or WP_012475026.1

10. Histidinol dehydrogenase (HISTD), EC 1.1.1.23
   H2O + L-Histidinol + 2 NAD+ → 3 H+ + L-Histidine + 2 NADH  (cytosol)
   Genes: WP_012475214.1